Cysteine and methionine metabolism in Acidovorax sp. CF316
Subsystem of 1144317.0 (lanl/friendlyNets), a genome-scale metabolic model of Acidovorax sp. CF316. It holds 20 reactions and 36 genes.
The model file names no subsystems; reactions are grouped by the subsystem or pathway that their identifiers have in BiGG, VMH, KEGG or MetaCyc, so a group may be only a fragment of its pathway.

reaction | equation | compartment | EC | gene rule | PMID
acetyl-CoA:L-serine O-acetyltransferase | Acetyl-CoA + L-Serine => CoA + O-Acetyl-L-serine | cytosol | 2.3.1.30 | EJE51643.1 or EJE50917.1 | -
O3-acetyl-L-serine:hydrogen-sulfide 2-amino-2-carboxyethyltransferase | H2S + O-Acetyl-L-serine => Acetate + L-Cysteine | cytosol | 2.5.1.47, 2.5.1.65 | EJE50847.1 or EJE52159.1 | -
O3-Acetyl-L-serine acetate-lyase (adding hydrogen sulfide) | H2S2O3 + O-Acetyl-L-serine <=> S-sulfocysteine + Acetate + H+ | cytosol | 2.5.1.47, 2.5.1.48 | EJE52159.1 | -
L-Cysteine:2-oxoglutarate aminotransferase | 2-Oxoglutarate + L-Cysteine <=> Mercaptopyruvate + L-Glutamate | cytosol | 2.6.1.1, 2.6.1.3 | EJE48544.1 or EJE49926.1 or EJE49033.1 or EJE51610.1 or EJE52241.1 or EJE54875.1 or EJE51893.1 or EJE49627.1 or EJE53832.1 or EJE54653.1 or EJE52582.1 or EJE52588.1 or EJE54707.1 or EJE54007.1 or EJE52414.1 | -
O-Succinyl-L-homoserine succinate-lyase (adding cysteine) | L-Cysteine + O-Succinyl-L-homoserine <=> (2R)-2-azaniumyl-4-{[(2R)-2-azaniumyl-2-carboxylatoethyl]sulfanyl}butanoate + Succinate + H+ | cytosol | 2.5.1.48, 4.2.99.9 | EJE49983.1 or EJE54160.1 or EJE50028.1 or EJE53572.1 | -
L-cysteine:NAD+ oxidoreductase | NAD + 2 L-Cysteine => NADH + H+ + L-Cystine | cytosol | 1.8.1.6 | - | -
Coenzyme A:oxidized-glutathione oxidoreductase | L-Cystine + Sulfate => L-Cysteine + S-sulfocysteine | cytosol | 1.8.4.3 | - | -
O4-succinyl-L-homoserine:hydrogen sulfide S-(3-amino-3-carboxypropyl)transferase | O-Succinyl-L-homoserine + H2S => Homocysteine + Succinate | cytosol | 2.5.1.-, 2.5.1.48 | EJE49983.1 or EJE54160.1 or EJE50028.1 or EJE53572.1 | -
5-Methyltetrahydropteroyltri-L-glutamate:L-homocysteine S-methyltransferase | Homocysteine + 5-Methyltetrahydropteroyltri-L-glutamate <=> L-Methionine + Tetrahydropteroyltri-L-glutamate | cytosol | 2.1.1.14 | EJE53077.1 | -
ATP:L-methionine S-adenosyltransferase | H2O + ATP + L-Methionine => Phosphate + PPi + S-Adenosyl-L-methionine + H+ | cytosol | 2.5.1.6 | EJE52037.1 | -
S-adenosyl-L-methionine carboxy-lyase [(5-deoxy-5-adenosyl)(3-aminopropyl)methylsulfonium-forming] | S-Adenosyl-L-methionine + H+ => CO2 + S-Adenosylmethioninamine | cytosol | 4.1.1.50 | EJE53924.1 | -
S-Adenosylmethioninamine:putrescine 3-aminopropyltransferase | S-Adenosylmethioninamine + Putrescine => H+ + 5-Methylthioadenosine + Spermidine | cytosol | 2.5.1.16 | EJE54009.1 or EJE53290.1 | -
Methylthioadenosine methylthioribohydrolase | 5-Methylthioadenosine + H2O <=> Adenine + 5-Methylthio-D-ribose | cytosol | 3.2.2.16, 3.2.2.9 | (EJE49949.1 or EJE50691.1) and (EJE49949.1 or EJE50691.1) | -
S-Adenosyl-L-homocysteine homocysteinylribohydrolase | H2O + S-Adenosyl-homocysteine <=> S-Ribosylhomocysteine + Adenine | cytosol | 3.2.2.9 | EJE49949.1 or EJE50691.1 | -
L-methionine:oxidized-thioredoxin S-oxidoreductase | H2O + L-Methionine + trdox <=> L-Methionine S-oxide + trdrd | cytosol | 1.8.4.13, 1.8.4.14 | EJE54199.1 or EJE50639.1 | -
O-acetyl-L-homoserine acetate-lyase (L-homocysteine forming) | O-Acetyl-L-homoserine + H2S2O3 + trdrd => Acetate + H+ + Sulfite + Homocysteine + trdox | cytosol | - | EJE49983.1 or EJE54160.1 or EJE50028.1 or EJE53572.1 | -
5-Methyltetrahydrofolate:L-homocysteine S-methyltransferase | Homocysteine + 5-Methyltetrahydrofolate <=> L-Methionine + Tetrahydrofolate | cytosol | 2.1.1.13 | EJE49189.1 or EJE49161.1 | -
S-Adenosyl-L-homocysteine hydrolase | H2O + S-Adenosyl-homocysteine <=> Homocysteine + Adenosine | cytosol | 3.3.1.1 | EJE49658.1 | -
Acetyl-CoA:L-homoserine O-acetyltransferase | Acetyl-CoA + L-Homoserine => CoA + O-Acetyl-L-homoserine | cytosol | 2.3.1.31 | EJE53274.1 | -
O-acetyl-L-homoserine:hydrogen sulfide S-(3-amino-3-carboxypropyl)transferase | H2S + O-Acetyl-L-homoserine => Acetate + Homocysteine | cytosol | 2.5.1.49, 4.2.99.10 | EJE49983.1 or EJE54160.1 or EJE50028.1 or EJE53572.1 | -

Genes: EJE51643.1, EJE50917.1, EJE49949.1, EJE50691.1, EJE50847.1, EJE52159.1, EJE49983.1, EJE54160.1, EJE50028.1, EJE53572.1, EJE53077.1, EJE52037.1, EJE48544.1, EJE49926.1, EJE49033.1, EJE51610.1, EJE52241.1, EJE54875.1, EJE51893.1, EJE49627.1, EJE53832.1, EJE54653.1, EJE52582.1, EJE52588.1, EJE54707.1, EJE54007.1, EJE52414.1, EJE54199.1, EJE50639.1, EJE53274.1, EJE49189.1, EJE49161.1, EJE54009.1, EJE53290.1, EJE49658.1, EJE53924.1